Tyrosine metabolism in Escherichia coli KTE198
Subsystem of AGORA2 Escherichia coli KTE198, a genome-scale metabolic model of Escherichia coli KTE198, version 2.01. It holds 10 reactions and 19 genes.

reaction | equation | compartment | EC | gene rule | PMID
3, 4-Dihydroxyphenylethyleneglycol:NAD+ Oxidoreductase | 3,4-Dihydroxymandelaldehyde + proton + Nicotinamide adenine dinucleotide - reduced <=> 3,4-Dihydroxyphenylethyleneglycol + Nicotinamide adenine dinucleotide | cytosol | 1.1.1.1 | A157_RS15800 or WP_000741518.1 or A157_RS04775 or WP_001058802.1 or A157_RS09490 or A157_RS11860 or A157_RS03070 | -
Gentisate:oxygen 1,2-oxidoreductase (decyclizing) | 2,5-dihydroxybenzoate + O2 <=> proton + Maleylpyruvate | cytosol | - | A157_RS12640 or WP_000131689.1 | -
3-Maleylpyruvate cis-trans-isomerase | Maleylpyruvate <=> 3-Fumarylpyruvate | cytosol | - | WP_000861334.1 | -
Arogenate dehydrogenase (NAD+) | L-Arogenate + Nicotinamide adenine dinucleotide <=> Carbon dioxide + Nicotinamide adenine dinucleotide - reduced + L-tyrosine | cytosol | 1.3.1.43 | 1181744.3.3594_10_23.peg | -
2-iminoacetate synthase | S-Adenosyl-L-methionine + Nicotinamide adenine dinucleotide phosphate - reduced + L-tyrosine <=> 5-Deoxyadenosine + proton + Iminoglycine + L-methionine + Nicotinamide adenine dinucleotide phosphate + p-Cresol | cytosol | - | 1181744.3.5135.peg | -
Tyrosine Transaminase | 2-Oxoglutarate + L-tyrosine <=> 3-(4-hydroxyphenyl)pyruvate + L-glutamate | cytosol | 2.6.1.1, 2.6.1.5, 2.6.1.57, 2.6.1.9 | 1181744.3.1474_21.peg or 1181744.3.2917_20.peg or 1181744.3.347_21.peg or 1181744.3.57_16.peg | -
4-Hydroxyphenylpyruvate:Oxygen Oxidoreductase | 3-(4-hydroxyphenyl)pyruvate + O2 => Carbon dioxide + homogentisate | cytosol | 1.13.11.27 | A157_RS12145 or A157_RS12145 | -
prephenate dehydrogenase | Nicotinamide adenine dinucleotide + Prephenate => 3-(4-hydroxyphenyl)pyruvate + Carbon dioxide + Nicotinamide adenine dinucleotide - reduced | cytosol | 1.3.1.12 | 1181744.3.3594_10_23.peg | -
PrephenateNADP+ oxidoreductase(decarboxylating) | Nicotinamide adenine dinucleotide phosphate + Prephenate => 3-(4-hydroxyphenyl)pyruvate + Carbon dioxide + Nicotinamide adenine dinucleotide phosphate - reduced | cytosol | 1.3.1.13 | A157_RS20930 | -
Tyramine:Oxygen Oxidoreductase (Deaminating) (Flavin-Containing) (Cytosol) | Water + O2 + Tyramine => (4-hydroxyphenyl)acetaldehyde + Hydrogen peroxide + Ammonium | cytosol | 1.4.3.21, 1.4.3.4, 1.4.9.2, 1.4.99.4 | A157_RS03525 | -